Path2Models BMID000000140709: Phenylalanine, tyrosine and tryptophan biosynthesis
Organism: Ochrobactrum anthropi (strain ATCC 49188 / DSM 6882 / NCTC 12168)
31 reactions and 45 genes.
The model assigns no subsystems; reactions are grouped by the KEGG pathway of their KEGG reaction, so a group may be only a fragment of its pathway. Arrows are two-way because the pipeline did not curate directions.

1. L-serine hydro-lyase [adding 1-C-(indol-3-yl)glycerol 3-phosphate; L-tryptophan and glyceraldehyde-3-phosphate-forming] (MNXR5139_i), EC 4.2.1.20
   H2O + D-glyceraldehyde 3-phosphate + L-tryptophan zwitterion ⇌ L-serine + (1S,2R)-1-C-(indol-3-yl)glycerol 3-phosphate(2-)  (intracellular)
   Genes: Oant_0810 or Oant_0812 or MetaCyc_GJIT_817_MONOMER or MetaCyc_GJIT_819_MONOMER
   KEGG R02722

2. (1S,2R)-1-C-(indol-3-yl)glycerol 3-phosphate D-glyceraldehyde-3-phosphate-lyase (MNXR5141_i), EC 4.1.2.8, 4.2.1.20
   indole + D-glyceraldehyde 3-phosphate ⇌ (1S,2R)-1-C-(indol-3-yl)glycerol 3-phosphate(2-)  (intracellular)
   Genes: Oant_0812 or MetaCyc_GJIT_817_MONOMER or MetaCyc_GJIT_819_MONOMER
   KEGG R02340

3. 1-(2-Carboxyphenylamino)-1-deoxy-D-ribulose-5-phosphate carboxy-lyase(cyclizing) (MNXR3091_i), EC 4.1.1.48
   H(+) + 1-(2-carboxylatophenylamino)-1-deoxy-D-ribulose 5-phosphate(3-) ⇌ CO(2) + H2O + (1S,2R)-1-C-(indol-3-yl)glycerol 3-phosphate(2-)  (intracellular)
   Genes: Oant_2048 or MetaCyc_GJIT_2084_MONOMER
   KEGG R03508

4. prephenate hydro-lyase (decarboxylating; phenylpyruvate-forming) (MNXR4404_i), EC 1.3.1.12, 4.2.1.51, 4.2.1.91
   H(+) + prephenate ⇌ CO(2) + H2O + keto-phenylpyruvate  (intracellular)
   Genes: Oant_0018 or MetaCyc_GJIT_18_MONOMER
   KEGG R01373

5. L-arogenate hydro-lyase (decarboxylating; L-phenylalanine-forming) (MNXR8552_i), EC 4.2.1.51, 4.2.1.91
   H(+) + L-arogenate(1-) ⇌ CO(2) + H2O + L-phenylalanine  (intracellular)
   Genes: Oant_0018
   KEGG R00691

6. Prephenate:NAD+ oxidoreductase(decarboxylating) (MNXR4402_i), EC 1.3.1.12, 1.3.1.43, 1.3.1.52
   prephenate + NAD(+) ⇌ NADH(2-) + CO(2) + 3-(4-hydroxyphenyl)pyruvate  (intracellular)
   Genes: Oant_0992 or Oant_3943 or MetaCyc_GJIT_4008_MONOMER or MetaCyc_GJIT_1000_MONOMER
   KEGG R01728

7. L-tyrosine:2-oxoglutarate aminotransferase (MNXR32524_i), EC 2.6.1.1, 2.6.1.5, 2.6.1.57, 2.6.1.9
   2-oxoglutarate + L-tyrosine zwitterion ⇌ 3-(4-hydroxyphenyl)pyruvate + L-glutamate  (intracellular)
   Genes: Oant_1672 or Oant_4025 or Oant_0993 or Oant_2648 or Oant_3575
   KEGG R00734

8. Prephenate:NADP+ oxidoreductase(decarboxylating) (MNXR4403_i), EC 1.3.1.13, 1.3.1.43
   CO(2) + 3-(4-hydroxyphenyl)pyruvate + NADPH ⇌ NADP(+) + prephenate  (intracellular)
   Genes: Oant_0992 or Oant_3943 or MetaCyc_GJIT_4008_MONOMER
   KEGG R01730

9. Shikimate:NADP+ 3-oxidoreductase (MNXR55917_i), EC 1.1.1.25, 1.1.1.282
   H(+) + NADPH + 3-Dehydroshikimate ⇌ NADP(+) + shikimate  (intracellular)
   Genes: Oant_0851 or Oant_4426 or MetaCyc_GJIT_4500_MONOMER or MetaCyc_GJIT_858_MONOMER
   KEGG R02413

10. L-arogenate:NADP+ oxidoreductase (MNXR8606_i), EC 1.3.1.43, 1.3.1.78, 1.3.1.79
   CO(2) + NADPH + L-tyrosine zwitterion ⇌ NADP(+) + L-arogenate(1-)  (intracellular)
   Genes: Oant_0992
   KEGG R00733

11. L-arogenate:NAD+ oxidoreductase (MNXR7251_i), EC 1.3.1.43, 1.3.1.79
   NADH(2-) + CO(2) + L-tyrosine zwitterion ⇌ L-arogenate(1-) + NAD(+)  (intracellular)
   Genes: Oant_0992
   KEGG R00732

12. L-phenylalanine:NAD+ oxidoreductase (deaminating) (MNXR7121_i), EC 1.4.1.20, 1.4.1.9
   H2O + NAD(+) + L-phenylalanine ⇌ H(+) + NADH(2-) + NH4(+) + keto-phenylpyruvate  (intracellular)
   Genes: Oant_0993 or Oant_1672 or Oant_2648 or Oant_3575 or Oant_4025
   KEGG R00688

13. shikimate:NAD+ 3-oxidoreductase (MNXR56274_i), EC 1.1.1.-, 1.1.1.25, 1.1.1.282
   H(+) + NADH(2-) + 3-Dehydroshikimate ⇌ shikimate + NAD(+)  (intracellular)
   Genes: Oant_0851 or Oant_4426
   KEGG R06847

14. ATP:shikimate 3-phosphotransferase (MNXR4842_i), EC 2.7.1.71
   H(+) + 3-phosphoshikimate + ADP ⇌ ATP + shikimate  (intracellular)
   Genes: Oant_0909 or MetaCyc_GJIT_917_MONOMER
   KEGG R02412

15. Shikimate:pyrroloquinoline-quinone 3-oxidoreductase (MNXR59365_i), EC 1.1.5.8, 1.1.99.25
   3-Dehydroshikimate + pyrroloquinoline quinol(3-) ⇌ pyrroloquinoline quinone + shikimate  (intracellular)
   Genes: Oant_0851 or Oant_4426
   KEGG R02415

16. chorismate pyruvate-lyase (amino-accepting; anthranilate-forming) (MNXR729_i), EC 4.1.3.27
   H(+) + anthranilate + H2O + pyruvate ⇌ NH4(+) + chorismate(2-)  (intracellular)
   Genes: Oant_1597
   KEGG R00985

17. 5-O-(1-Carboxyvinyl)-3-phosphoshikimate phosphate-lyase (chorismate-forming) (MNXR1160_i), EC 4.2.3.5
   chorismate(2-) + phosphate ⇌ 5-O-(1-carboxylatovinyl)-3-phosphonatoshikimate  (intracellular)
   Genes: Oant_0539 or MetaCyc_GJIT_545_MONOMER
   KEGG R01714

18. Phosphoenolpyruvate:3-phosphoshikimate 5-O-(1-carboxyvinyl)-transferase (MNXR4464_i), EC 2.5.1.19
   3-phosphoshikimate + phosphoenolpyruvate ⇌ 5-O-(1-carboxylatovinyl)-3-phosphonatoshikimate + phosphate  (intracellular)
   Genes: Oant_0031 or MetaCyc_GJIT_32_MONOMER
   KEGG R03460

19. Chorismate pyruvate-lyase (amino-accepting) (MNXR32743_i), EC 4.1.3.27
   H(+) + anthranilate + pyruvate + L-glutamate ⇌ chorismate(2-) + L-glutamine zwitterion  (intracellular)
   Genes: Oant_1597 or MetaCyc_GJIT_1624_MONOMER
   KEGG R00986

20. Chorismate pyruvatemutase (MNXR1159_i), EC 5.4.99.5
   chorismate(2-) ⇌ prephenate  (intracellular)
   Genes: Oant_1078 or MetaCyc_GJIT_1094_MONOMER
   KEGG R01715

21. L-Phenylalanine:oxygen oxidoreductase (deaminating) (MNXR10200_i), EC 1.4.3.2
   H2O + dioxygen + L-phenylalanine ⇌ NH4(+) + keto-phenylpyruvate + hydrogen peroxide  (intracellular)
   Genes: Oant_0993 or Oant_1672 or Oant_2648 or Oant_3575 or Oant_4025
   KEGG R00689

22. L-Tyrosine:oxygen oxidoreductase (deaminating) (MNXR14134_i), EC 1.4.3.2
   H(+) + H2O + dioxygen + L-tyrosine zwitterion ⇌ H(+) + NH4(+) + 3-(4-hydroxyphenyl)pyruvate + hydrogen peroxide  (intracellular)
   Genes: Oant_0993 or Oant_1672 or Oant_2648 or Oant_3575 or Oant_4025
   KEGG R00729

23. L-tyrosine:pyruvate aminotransferase (MNXR18726_i), EC 2.6.1.58
   pyruvate + L-tyrosine zwitterion ⇌ 3-(4-hydroxyphenyl)pyruvate + L-alanine zwitterion  (intracellular)
   Genes: Oant_0993 or Oant_1672 or Oant_2648 or Oant_3575 or Oant_4025
   KEGG R09254

24. L-phenylalanine:pyruvate aminotransferase (MNXR8072_i), EC 2.6.1.58
   pyruvate + L-phenylalanine ⇌ keto-phenylpyruvate + L-alanine zwitterion  (intracellular)
   Genes: Oant_0993 or Oant_1672 or Oant_2648 or Oant_3575 or Oant_4025
   KEGG R00692

25. L-Phenylalanine:2-oxoglutarate aminotransferase (MNXR32168_i), EC 2.6.1.1, 2.6.1.24, 2.6.1.42, 2.6.1.5, 2.6.1.57, 2.6.1.58, 2.6.1.60, 2.6.1.7, 2.6.1.9
   2-oxoglutarate + L-phenylalanine ⇌ keto-phenylpyruvate + L-glutamate  (intracellular)
   Genes: Oant_0993 or Oant_2648 or Oant_3575 or Oant_1672 or Oant_4025 or MetaCyc_GJIT_3543_MONOMER or MetaCyc_GJIT_417_MONOMER or MetaCyc_GJIT_1699_MONOMER
   KEGG R00694

26. L-serine hydro-lyase (adding indole; L-tryptophan-forming) (MNXR5140_i), EC 4.2.1.122, 4.2.1.20
   H2O + L-tryptophan zwitterion ⇌ indole + L-serine  (intracellular)
   Genes: Oant_0810 or Oant_0812 or MetaCyc_GJIT_817_MONOMER or MetaCyc_GJIT_819_MONOMER
   KEGG R00674

27. Phosphoenolpyruvate:D-erythrose-4-phosphate C-(1-carboxyvinyl)transferase (phosphate hydrolysing, 2-carboxy-2-oxoethyl-forming) (MNXR1486_i), EC 2.5.1.54, 4.1.2.15
   H2O + D-erythrose 4-phosphate(2-) + phosphoenolpyruvate ⇌ 7-phospho-2-dehydro-3-deoxy-D-arabino-heptonate + phosphate  (intracellular)
   Genes: Oant_2095 or MetaCyc_GJIT_3131_MONOMER or MetaCyc_GJIT_2132_MONOMER
   KEGG R01826

28. 2-Dehydro-3-deoxy-D-arabino-heptonate 7-phosphate phosphate-lyase (cyclyzing) (MNXR1594_i), EC 4.2.3.4, 4.6.1.3
   (-)-3-dehydroquinate + phosphate ⇌ 7-phospho-2-dehydro-3-deoxy-D-arabino-heptonate  (intracellular)
   Genes: Oant_0910 or MetaCyc_GJIT_918_MONOMER
   KEGG R03083

29. N-(5-Phospho-D-ribosyl)anthranilate:pyrophosphate phosphoribosyl-transferase (MNXR55047_i), EC 2.4.2.18
   anthranilate + 5-phosphoribosyl diphosphate ⇌ diphosphate(3-) + N-(5-phosphonato-beta-D-ribosyl)anthranilate  (intracellular)
   Genes: Oant_2049 or MetaCyc_GJIT_2085_MONOMER
   KEGG R01073

30. N-(5-Phospho-beta-D-ribosyl)anthranilate ketol-isomerase (MNXR4422_i), EC 5.3.1.24
   N-(5-phosphonato-beta-D-ribosyl)anthranilate ⇌ 1-(2-carboxylatophenylamino)-1-deoxy-D-ribulose 5-phosphate(3-)  (intracellular)
   Genes: Oant_0809 or MetaCyc_GJIT_816_MONOMER
   KEGG R03509

31. 3-Dehydroquinate hydro-lyase (MNXR55233_i), EC 4.2.1.10
   H2O + 3-Dehydroshikimate ⇌ (-)-3-dehydroquinate  (intracellular)
   Genes: Oant_2272 or MetaCyc_GJIT_2314_MONOMER
   KEGG R03084